Drug metabolism - other enzymes in Corynebacterium argentoratense DSM 44202
Subsystem of 1348662.3 (emmamglass/PATHGENN), a genome-scale metabolic model of Corynebacterium argentoratense DSM 44202. It holds 6 reactions and 8 genes.
The model file names no subsystems; reactions are grouped by the subsystem or pathway that their identifiers have in BiGG, VMH, KEGG or MetaCyc, so a group may be only a fragment of its pathway.
The model names genes by KEGG entries, such as caz:CARG_08735. These are probably homologs, not this organism's own genes.

- 6-Methylmercaptopurine + PRPP ⇌ 6-Methylthioinosine-5'-monophosphate + PPi + H+ in the cytosol. 6-Methylthiopurine 5'-Monophosphate Ribonucleotide:Diphosphate Phospho-D-Ribosyltransferase (EC 2.4.2.8), encoded by caz:CARG_08735.
- Mercaptopurine + PRPP ⇌ 6-Thioinosine 5'-monophosphate + PPi + H+ in the cytosol. 6-Thioinosine 5'-Monophosphate:Diphosphate Phospho-D-Ribosyltransferase (EC 2.4.2.8), encoded by caz:CARG_08735.
- H2O + NAD + 6-Thioinosine 5'-monophosphate ⇌ 6-Thioxanthine 5'-monophosphate + NADH + H+ in the cytosol. 6-thioinosine 5'-monophosphate:NAD+ oxidoreductase (EC 1.1.1.205), encoded by caz:CARG_08015 or izh:FEM41_23340 or caz:CARG_08020.
- 6-Thioxanthine 5'-monophosphate + H2O + ATP + L-Glutamine ⇌ 6-Thioguanosine monophosphate + PPi + AMP + L-Glutamate + 3 H+ in the cytosol. 6-Thioxanthine 5'-Monophosphate:L-Glutamine Amido-Ligase (Amp-Forming) (EC 6.3.5.2), encoded by caz:CARG_08010 or caz:CARG_04980 or caz:CARG_04985.
- Thioguanine + PRPP ⇌ PPi + H+ + 6-Thioguanosine monophosphate in the cytosol. 6-Thioguanosine Monophosphate:Diphosphate Phospho-D-Ribosyltransferase (EC 2.4.2.8), encoded by caz:CARG_08735.
- 5'-Deoxy-5-fluorocytidine + H2O + H+ ⇌ Doxifluridine + NH3 in the cytosol. 5'-deoxy-5-fluorocytidine aminohydrolase (EC 3.5.4.5), encoded by dau:Daud_2046.

Genes: caz:CARG_08010, caz:CARG_04980, caz:CARG_04985, caz:CARG_08735, caz:CARG_08015, izh:FEM41_23340, caz:CARG_08020, dau:Daud_2046